faecalibacterium_taiwanense (brovolia/bacmodel): PEP-dependent transporter
Organism: Faecalibacterium taiwanense
3 reactions and 9 genes.
The model file names no subsystems; reactions are grouped by the subsystem or pathway that their identifiers have in BiGG, VMH, KEGG or MetaCyc, so a group may be only a fragment of its pathway.

- Cellobiose [extracellular space] + 2 H+ [cytosol] + Phosphoenolpyruvate [cytosol] → Cellobiose 6 phosphate C12H21O14P [cytosol] + Pyruvate [cytosol]. CELLBpts_2, encoded by DHCEFBOC_01644 or (DHCEFBOC_01642 and DHCEFBOC_01643 and DHCEFBOC_01644).
- Alpha D-glucose [extracellular space] + Phosphoenolpyruvate [cytosol] → Alpha-D-glucose 6 phosphate [cytosol] + Pyruvate [cytosol]. GLCADpts, encoded by DHCEFBOC_01749 or DHCEFBOC_02382 or DHCEFBOC_02419.
- Phosphoenolpyruvate [cytosol] + D-Sorbitol [extracellular space] → Pyruvate [cytosol] + D-Sorbitol 6-phosphate [cytosol]. D-sorbitol transport via PEP:Pyr PTS, encoded by (DHCEFBOC_00058 and DHCEFBOC_01197) or (DHCEFBOC_01197 and DHCEFBOC_01198).